SRR9220353.asm1 (Gibbons-Lab/2021_microbiome_course_data): Aromatic Compounds Degradation, Nicotinic acid pathway
Organism: an organism or community that the file does not name
6 reactions and 1 gene.
The model file names no subsystems; reactions are grouped by the subsystem or pathway that their identifiers have in BiGG, VMH, KEGG or MetaCyc, so a group may be only a fragment of its pathway.

reaction | equation | compartment | EC | gene rule | PMID
Nicotinic acid 6 Hydroxylase | Nicotinate + 0.5 O2 => 6-Hydroxynicotinate | cytosol | - | k141_40_52 | -
6 hydroxynicotinic acid monooxygenase | 6-Hydroxynicotinate + 2 H+ + NADH + O2 => CO2 + 2,5-Dihydroxypyridine + H2O + NAD+ | cytosol | 1.14.13.114 | - | -
2 5 dihydroxypyridine dioxygenase | 2,5-Dihydroxypyridine + O2 => H+ + N-Formyl maleamic acid | cytosol | 1.13.11.9 | - | -
N Formyl maleate deformylase | H2O + N-Formyl maleamic acid => Formate + H+ + Maleamate | cytosol | 3.5.1.106 | - | -
Pyrazinamidase | H2O + Maleamate => Maleate + Ammonium | cytosol | 3.5.1.107 | - | -
Maleate cis trans isomerase | Maleate <=> Fumarate | cytosol | 5.2.1.1 | - | -